AGORA2 Bacteroides sp 3 2 5: Citric acid cycle
Organism: Bacteroides sp 3 2 5
17 reactions and 18 genes.

1. aconitase (half-reaction A, Citrate hydro-lyase), EC 4.2.1.3
   Citrate <-> cis-Aconitate + Water  (cytosol)
   Genes: 457392.3.peg.3033

2. aconitase (half-reaction B, Isocitrate hydro-lyase), EC 4.2.1.3
   cis-Aconitate + Water <-> Isocitrate  (cytosol)
   Genes: 457392.3.peg.3033

3. Isocitrate Dehydrogenase (NADP), EC 1.1.1.42
   Isocitrate + Nicotinamide adenine dinucleotide phosphate -> 2-Oxoglutarate + Carbon dioxide + Nicotinamide adenine dinucleotide phosphate - reduced  (cytosol)
   Genes: 457392.3.3032_7.peg

4. 2-oxoglutarate synthase (rev), EC 1.2.7.3
   Carbon dioxide + Reduced ferredoxin + Succinyl-CoA <-> 2-Oxoglutarate + Coenzyme A + Oxidized ferredoxin + proton  (cytosol)
   Genes: 457392.3.3361_14.peg or 457392.3.66_15.peg

5. Oxaloacetate synthase, reversible, EC 2.3.3.1, 2.3.3.3, 4.1.3.7
   Citrate + Coenzyme A + proton <-> Acetyl-CoA + Water + Oxaloacetate  (cytosol)
   Genes: 457392.3.3031.peg

6. Malate Dehydrogenase, EC 1.1.1.299, 1.1.1.37
   L-malate + Nicotinamide adenine dinucleotide <-> proton + Nicotinamide adenine dinucleotide - reduced + Oxaloacetate  (cytosol)
   Genes: 457392.3.4046_38.peg or 457392.3.628_38.peg

7. phosphoenolpyruvate carboxykinase, EC 4.1.1.49
   ATP + Oxaloacetate <-> ADP + Carbon dioxide + Phosphoenolpyruvate  (cytosol)
   Genes: 457392.3.peg.3356

8. pyruvate carboxylase, EC 6.4.1.1
   ATP + Bicarbonate + Pyruvate -> ADP + proton + Oxaloacetate + hydrogenphosphate  (cytosol)
   Genes: 457392.3.peg.3755

9. succinate dehyrdogenase, EC 1.3.99.1
   Flavin adenine dinucleotide reduced + Ubiquinone-8 <-> Flavin adenine dinucleotide oxidized + Ubiquinol-8  (cytosol)
   Genes: 457392.3.peg.1152 and 457392.3.peg.1153

10. fumarate reductase, EC 1.3.99.1
   Fumarate + Menaquinol 8 -> Menaquinone 8 + Succinate  (cytosol)
   Genes: 457392.3.1152_23.peg or 457392.3.1153_22.peg or 457392.3.1154_25_32.peg

11. succinate dehydrogenase (irreversible) (menaquinone8)
   Menaquinone 8 + Succinate -> Fumarate + Menaquinol 8  (cytosol)
   Genes: 457392.3.1154_25_32.peg

12. fumarate reductase, EC 1.3.99.1
   2-Demethylmenaquinol 8 + Fumarate -> 2-Demethylmenaquinone 8 + Succinate  (cytosol)
   Genes: 457392.3.1152_23.peg or 457392.3.1153_22.peg or 457392.3.1154_25_32.peg

13. succinate dehydrogenase, EC 1.3.5.2
   Flavin adenine dinucleotide oxidized + Succinate <-> Flavin adenine dinucleotide reduced + Fumarate  (cytosol)

14. fumarate reductase, EC 1.3.99.1
   Fumarate + Ubiquinol-8 -> Ubiquinone-8 + Succinate  (cytosol)

15. succinate dehydrogenase (irreversible), EC 1.3.5.2
   Ubiquinone-8 + Succinate -> Fumarate + Ubiquinol-8  (cytosol)
   Genes: 457392.3.1154_25_32.peg

16. Fumarase, EC 4.2.1.2
   Fumarate + Water <-> L-malate  (cytosol)
   Genes: 457392.3.3535_36.peg or 457392.3.520_34.peg

17. succinyl-CoA synthetase (ADP-forming), EC 6.2.1.5
   ATP + Coenzyme A + Succinate <-> ADP + hydrogenphosphate + Succinyl-CoA  (cytosol)
   Genes: 457392.3.2453_20.peg or 457392.3.2454_21.peg